Methionine and cysteine metabolism in Bacillus atrophaeus ATCC 49822 2
Subsystem of AGORA2 Bacillus atrophaeus ATCC 49822 2, a genome-scale metabolic model of Bacillus atrophaeus ATCC 49822 2, version 2.01. It holds 34 reactions and 54 genes.

1. D-cysteine desulfhydrase (CYSDDS), EC 4.4.1.15
   D-Cysteine + H2O => Hydrogen sulfide + Ammonium + Pyruvate  (cytosol)
   Genes: BATR8222_RS09165 or WP_003327639.1

2. cysteine synthase (CYSS), EC 2.5.1.47
   O-Acetyl-L-serine + Hydrogen sulfide => Acetate + L-cysteine + H+  (cytosol)
   Genes: 743711.3.3218_5.peg or 743711.3.3978_5.peg or 743711.3.799_8.peg

3. O-Acetyl-L-homoserine acetate-lyase (AHSERL3), EC 2.5.1.49
   O-Acetyl-L-homoserine + Reduced thioredoxin + thiosulfate(2-) <=> Acetate + H+ + L-homocysteine + Sulfite + Oxidized thioredoxin  (cytosol)
   Genes: BATR8222_RS03415

4. cysteine synthase (Thiosulfate) (CYSS3r), EC 2.5.1.47
   O-Acetyl-L-serine + Reduced thioredoxin + thiosulfate(2-) <=> Acetate + L-cysteine + H+ + Sulfite + Oxidized thioredoxin  (cytosol)
   Genes: BATR8222_RS14975 or BATR8222_RS18700 or WP_003325337.1

5. Cysteine Desulfhydrase (CYSDS), EC 4.4.1.1
   L-cysteine + H2O => Hydrogen sulfide + Ammonium + Pyruvate  (cytosol)
   Genes: BATR8222_RS03725 or (BATR8222_RS03410 or WP_003327181.1 or BATR8222_RS12245)

6. O-Acetyl-L-homoserine succinate-lyase (adding cysteine) (METB1), EC 2.5.1.48
   O-Acetyl-L-homoserine + L-cysteine => Acetate + L-cystathionine + H+  (cytosol)
   Genes: 743711.3.729.peg

7. Cystathionine G-Lyase (CYSTGL), EC 4.4.1.1
   L-cystathionine + H2O => 2-Oxobutanoate + L-cysteine + Ammonium  (cytosol)
   Genes: BATR8222_RS03725

8. O-succinylhomoserine lyase (elimination), reversible (SHSL4r), EC 4.2.99.9
   H2O + O-Succinyl-L-homoserine <=> 2-Oxobutanoate + H+ + Ammonium + Succinate  (cytosol)
   Genes: WP_003327530.1 or BATR8222_RS03415 or WP_003327529.1 or AAHT65_RS20570 [WP_003325338.1]

9. O-succinylhomoserine lyase reversible (SHSL1r), EC 4.2.99.9
   L-cysteine + O-Succinyl-L-homoserine <=> L-cystathionine + H+ + Succinate  (cytosol)
   Genes: BATR8222_RS03415 or WP_003327530.1 or AAHT65_RS20570 [WP_003325338.1] or WP_003327529.1

10. cystathionine b-lyase (CYSTL), EC 4.4.1.8
   L-cystathionine + H2O => L-homocysteine + Ammonium + Pyruvate  (cytosol)
   Genes: 743711.3.728_18.peg

11. Adenosylhomocysteinase (AHC), EC 3.3.1.1
   S-Adenosyl-L-homocysteine + H2O <=> Adenosine + L-homocysteine  (cytosol)
   Genes: WP_003327129.1 or WP_003327145.1 or WP_003326602.1 or WP_003325058.1 or AAHT65_RS06580 [WP_003328096.1]

12. Cystathionine Beta-Synthase (CYSTS), EC 4.2.1.22
   L-homocysteine + L-serine => L-cystathionine + H2O  (cytosol)
   Genes: 743711.3.3218_5.peg or 743711.3.3978_5.peg or 743711.3.799_8.peg

13. homocysteine S-methyltransferase (HCYSMT), EC 2.1.1.10
   S-Adenosyl-L-methionine + L-homocysteine => S-Adenosyl-L-homocysteine + H+ + L-methionine  (cytosol)
   Genes: 743711.3.1808.peg

14. Methyltransferase (5MTHCYST), EC 2.1.1.-
   5 Methyltetrahydropteroyltri L glutamate + S-Adenosyl-L-homocysteine + H+ <=> S-Adenosyl-L-methionine + Tetrahydropteroyltri L glutamate  (cytosol)
   Genes: WP_003326294.1 or BATR8222_RS02760

15. S-Adenosyl-L-methionine DNA cytosine-5--methyltransferase (AMETDNAMT)
   S-Adenosyl-L-methionine + DNA cytosine => S-Adenosyl-L-homocysteine + DNA 5-methylcytosine + H+  (cytosol)
   Genes: BATR8222_RS03710

16. S-adenosylhomocysteine nucleosidase reversible (AHCYSNS_r), EC 3.2.2.9
   S-Adenosyl-L-homocysteine + H2O <=> Adenine + S-Ribosyl-L-homocysteine  (cytosol)
   Genes: BATR8222_RS03715 and BATR8222_RS03715

17. S-ribosylhomocysteine cleavage enzyme (RHCCE), EC 4.4.1.21
   S-Ribosyl-L-homocysteine => 4,5-dihydroxy-2,3-pentanedione + L-homocysteine  (cytosol)
   Genes: AAHT65_RS00955 [WP_003324940.1] or BATR8222_RS19020

18. Homocysteine Methyltransferase (HCYSMT2), EC 2.1.1.10
   L-homocysteine + S-Methyl-L-methionine => H+ + 2 L-methionine  (cytosol)
   Genes: BATR8222_RS08495 or WP_003327952.1

19. Methionine Adenosyltransferase (METAT), EC 2.5.1.6
   ATP + H2O + L-methionine => S-Adenosyl-L-methionine + phosphate + Diphosphate  (cytosol)
   Genes: BATR8222_RS18955

20. S-adenosyl-L-methionine:S-adenosyl-L-methionine 3-amino-3-carboxypropyltransferase (AMTH3A3CPT)
   3 S-Adenosyl-L-methionine <=> 3 5-Methylthioadenosine + 4 H+ + Nicotianamine  (cytosol)
   Genes: WP_003325337.1 or BATR8222_RS18700 or BATR8222_RS14975

21. L-methionine-S-oxide reductase, reversible (METSOXR1r), EC 1.8.4.13, 1.8.4.14
   L-Methionine Sulfoxide + Reduced thioredoxin <=> H2O + L-methionine + Oxidized thioredoxin  (cytosol)
   Genes: BATR8222_RS06275

22. 5 methyltetrahydropteroyltriglutamate homocysteine S methyltransferase (MTHPTGHM), EC 2.1.1.14
   5 Methyltetrahydropteroyltri L glutamate + L-homocysteine => L-methionine + Tetrahydropteroyltri L glutamate  (cytosol)
   Genes: 743711.3.2969_20.peg or 743711.3.2970_20.peg or 743711.3.590_18.peg

23. 3-Mercaptopyruvate:Cyanide Sulfurtransferase (HMR_6515), EC 2.8.1.2
   3-mercaptopyruvate + Sulfite => Pyruvate + thiosulfate(2-)  (cytosol)
   Genes: BATR8222_RS18795

24. 2-Hydroxy-3-keto-5-methylthiopentenyl-1-phosphate isomerase (HKMPPI), EC 5.3.2.5
   2-Hydroxy-3-keto-5-methylthiopentenyl-1-phosphate => 2,3-diketo-5-methylthio-1-phosphopentane  (cytosol)
   Genes: WP_003327322.1 or BATR8222_RS02550

25. Acireductone Synthase (Homo Sapiens) (DKMPPD3)
   2,3-diketo-5-methylthio-1-phosphopentane + H2O => 1,2-Dihydroxy-5-(Methylthio)Pent-1-En-3-One + H+ + phosphate  (cytosol)
   Genes: BATR8222_RS02545 or WP_003327321.1

26. Acireductone Dixoygenase 1 (Homo Sapiens) (DKMPPD2)
   1,2-Dihydroxy-5-(Methylthio)Pent-1-En-3-One + O2 => 2-keto-4-methylthiobutyrate + Formate + H+  (cytosol)
   Genes: BATR8222_RS02535

27. 2-keto-4-methylthiobutyrate transamination (UNK3), EC 2.6.1.5, 2.6.1.57
   2-keto-4-methylthiobutyrate + L-glutamate => 2-Oxoglutarate + L-methionine  (cytosol)
   Genes: BATR8222_RS02555

28. homoserine O-trans-acetylase (HSERTA), EC 2.3.1.31
   Acetyl-CoA + L-homoserine <=> O-Acetyl-L-homoserine + CoA  (cytosol)
   Genes: 743711.3.1581.peg

29. homoserine O-succinyltransferase (HSST), EC 2.3.1.46
   L-homoserine + Succinyl-CoA => CoA + O-Succinyl-L-homoserine  (cytosol)
   Genes: 743711.3.1299.peg

30. 3-Mercaptolactate:NAD+ Oxidoreductase (MCLOR), EC 1.1.1.27
   3-Mercaptolactate + NAD+ <=> H+ + 3-mercaptopyruvate + NADH  (cytosol)
   Genes: WP_003328025.1 or BATR8222_RS08190

31. 3-Mercaptopyruvate Sulfurtransferase (MCPST), EC 2.8.1.2
   hydrogen cyanide + 3-mercaptopyruvate => H+ + Pyruvate + thiocyanate  (cytosol)
   Genes: BATR8222_RS18795

32. RE3009C
   Phosphoadenosine phosphosulfate + Reduced thioredoxin => 2 H+ + adenosine 3,5-bismonophosphate(4-) + Sulfite + Oxidized thioredoxin  (cytosol)
   Genes: (BATR8222_RS01550 or BATR8222_RS09155) and (BATR8222_RS09155 or BATR8222_RS01550)

33. Serine acetyltransferase (EC 2.3.1.30) (SERATi)
   Acetyl-CoA + L-serine => O-Acetyl-L-serine + CoA  (cytosol)
   Genes: 743711.3.4294_1.peg or 743711.3.475_3.peg

34. L-Serine Ammonia-Lyase Ec:4.3.1.17 (r0060)
   L-serine => Ammonium + Pyruvate  (cytosol)
   Genes: BATR8222_RS01410 and BATR8222_RS01405

Genes: WP_003326294.1, BATR8222_RS02760, WP_003327129.1, WP_003327145.1, WP_003326602.1, WP_003325058.1, AAHT65_RS06580, BATR8222_RS03715, BATR8222_RS03415, BATR8222_RS03710, WP_003325337.1, BATR8222_RS18700, BATR8222_RS14975, BATR8222_RS09165, WP_003327639.1, BATR8222_RS03725, BATR8222_RS03410, WP_003327181.1, BATR8222_RS12245, 743711.3.3218_5.peg, 743711.3.3978_5.peg, 743711.3.799_8.peg, 743711.3.728_18.peg, BATR8222_RS02535, BATR8222_RS02545, WP_003327321.1, 743711.3.1808.peg, BATR8222_RS08495, WP_003327952.1, WP_003327322.1, BATR8222_RS02550, BATR8222_RS18795, 743711.3.1581.peg, 743711.3.1299.peg, WP_003328025.1, BATR8222_RS08190, BATR8222_RS18955, 743711.3.729.peg, BATR8222_RS06275, 743711.3.2969_20.peg, 743711.3.2970_20.peg, 743711.3.590_18.peg, BATR8222_RS01550, BATR8222_RS09155, AAHT65_RS00955, BATR8222_RS19020, 743711.3.4294_1.peg, 743711.3.475_3.peg, WP_003327530.1, AAHT65_RS20570, WP_003327529.1, BATR8222_RS02555, BATR8222_RS01410, BATR8222_RS01405